CONCOCT_3 (gzampieri/syntrophy): Transport, Outer Membrane Porin
Organism: an organism or community that the file does not name
3 reactions.
The model file names no subsystems; reactions are grouped by the subsystem or pathway that their identifiers have in BiGG, VMH, KEGG or MetaCyc, so a group may be only a fragment of its pathway.

1. (R)-Propane-1,2-diol transport via diffusion (extracellular to periplasm)
   (R)-1,2-Propanediol [cytosol] ⇌ (R)-1,2-Propanediol [extracellular space]
   MetaNetX MNXR94683

2. Dimethyl sulfoxide transport via diffusion (extracellular to periplasm)
   DMSO [cytosol] ⇌ DMSO [extracellular space]
   MetaNetX MNXR97533

3. Indole transport via diffusion (extracellular to periplasm)
   indol [cytosol] ⇌ indol [extracellular space]
   MetaNetX MNXR100836